One subsystem of Cacetobut_824Reg_glyc (ErlonMendes/Engenharia-Quimica-MATLAB), a genome-scale metabolic model of Clostridium acetobutylicum ATCC 824: 5 reactions and 4 genes.

- ATP + H+ + Selenate <-> Diphosphate + Adenylylselenate in the cytosol. selenate adenylyltransferase (EC 2.7.7.4), encoded by CAC0109 and CAC0110.
- ATP + Adenylylselenate -> ADP + H+ + 3'-Phosphoadenylylselenate in the cytosol. adenylyl-selenate kinase (EC 2.7.1.25), encoded by CAC0103.
- ATP + H+ + Sulfate -> Diphosphate + Adenosine 5'-phosphosulfate in the cytosol. sulfate adenylyltransferase (EC 2.7.7.4), encoded by CAC0109 and CAC0110.
- ATP + Adenosine 5'-phosphosulfate <-> ADP + H+ + 3'-Phosphoadenylyl sulfate in the cytosol. adenylyl-sulfate kinase (EC 2.7.1.25), encoded by CAC0103.
- Adenosine 5'-phosphosulfate + Reduced thioredoxin <-> 2 H+ + Oxidized thioredoxin + AMP + Sulfite in the cytosol. adenosine 5'-phosphosulfate reductase;, encoded by CAC0104.

Genes: CAC0103, CAC0109, CAC0110, CAC0104

Subsystem: Sulfur metabolism